One subsystem of AGORA2 Bacillus cereus VD021, a genome-scale metabolic model of Bacillus cereus VD021, version 2.01: 12 reactions and 24 genes.

reaction | equation | compartment | EC | gene rule | PMID
S-Alkyl-L-cysteine S-oxide alkyl-sulfenate-lyase | S-Alkyl-L-cysteine S-oxide <-> 2-aminoacrylic acid + Alkyl sulfenate | cytosol | - | WP_002089285.1 or WP_016100610.1 or IIC_RS01005 or WP_002034121.1 or IIC_RS18700 | -
Adenosine phosphosulfate reductase (Menaquinol) | Menaquinol 8 + Phosphoadenosine phosphosulfate -> 2 H+ + Menaquinone 8 + adenosine 3,5-bismonophosphate(4-) + Sulfite | cytosol | 1.8.4.8 | 1053224.3.1966_12.peg | -
AMP,sulfite:glutathione-disulfide oxidoreductase | AMP + Oxidized glutathione + 2 H+ + Sulfite -> 5-adenylyl sulfate(2-) + 2 Reduced glutathione | cytosol | - | WP_016101977.1 | -
Thiosulfate thiol sulfurtransferase | 2 Reduced glutathione + thiosulfate(2-) <-> Oxidized glutathione + Hydrogen sulfide + Sulfite | cytosol | - | WP_002015930.1 or IIC_RS00345 or WP_002190770.1 or IIC_RS00175 | -
Sulfite reductase (ferredoxin) | 3 Oxidized ferredoxin + 3 H2O + Hydrogen sulfide <-> 3 Reduced ferredoxin + 2 H+ + Sulfite | cytosol | 1.8.7.1 | IIC_RS10445 | -
sulfite reductase (NADPH2) | 5 H+ + 3 NADPH + Sulfite -> 3 H2O + Hydrogen sulfide + 3 NADP+ | cytosol | 1.8.1.2 | 1053224.3.5031_15.peg | -
thiol-containing-reductant:hydroperoxide oxidoreductase | 2 Aryl thiol + Hydroperoxide <-> H2O + alcohol + Oxidized thiol-containing reductant (R-S-S-R) | cytosol | - | WP_002029647.1 or WP_000924420.1 | -
2-mercaptoethanesulfonate,acetoacetate:NADP+ oxidoreductase | Acetoacetate + Coenzyme M + NADP+ <-> CO2 + NADPH + 2-(2-Oxopropylthio)ethanesulfonate | cytosol | - | WP_002143727.1 | -
S-Methyl-3-phospho-1-thio-D-glycerate phosphohydrolase | H2O + S-Methyl-3-phospho-1-thio-D-glycerate <-> H+ + S-Methyl-1-thio-D-glycerate + phosphate | cytosol | - | IIC_RS17580 or WP_012260851.1 | -
Sulfoacetaldehyde acetyltransferase | phosphate + Sulfoacetaldehyde -> Acetyl phosphate + H+ + Sulfite | cytosol | 2.3.3.15 | IIC_RS17045 | -
AMP,sulfite:thioredoxin-disulfide oxidoreductase(adenosine-5-phosphosulfate-forming) | H2O + Phosphoadenosine phosphosulfate + Reduced thioredoxin -> AMP + 2 H+ + phosphate + Sulfite + Oxidized thioredoxin | cytosol | 1.8.4.10 | IIC_RS10460 and IIC_RS10460 | -
Thioredoxin reductase (EC 1.8.1.9) | H+ + NADPH + Oxidized thioredoxin <-> NADP+ + Reduced thioredoxin | cytosol | 1.8.1.9 | IIC_RS10095 or IIC_RS18795 or IIC_RS19725 or IIC_RS29055 | -

Subsystem: Sulfur metabolism